Lactobacillus salivarius strain KLA001 (Tjmoutinho/Lactobacillus): Phenylalanine, tyrosine and tryptophan biosynthesis
Organism: Ligilactobacillus salivarius
3 reactions and 3 genes.
The model file names no subsystems; reactions are grouped by the subsystem or pathway that their identifiers have in BiGG, VMH, KEGG or MetaCyc, so a group may be only a fragment of its pathway.

1. Shikimate:NADP+ 3-oxidoreductase (rxn01740_c), EC 1.1.1.25, 1.1.1.282
   NADP + Shikimate ⇌ NADPH + H+ + 3-Dehydroshikimate  (cytosol)
   Genes: 1624__SBML_DOTfSBML_DOT__peg_._2029

2. L-arogenate:2-oxoglutarate aminotransferase (rxn01270_c), EC 2.6.1.57, 2.6.1.78
   Oxaloacetate + Pretyrosine ⇌ L-Aspartate + Prephenate  (cytosol)
   Genes: 1624__SBML_DOTfSBML_DOT__peg_._49

3. 3-Dehydroquinate hydro-lyase (rxn02213_c), EC 4.2.1.10
   5-Dehydroquinate → H2O + 3-Dehydroshikimate  (cytosol)
   Genes: 1624__SBML_DOTfSBML_DOT__peg_._2028